Alanine and Aspartate Metabolism in an organism or community that the file does not name
Subsystem of SRR9220801.asm1 (Gibbons-Lab/2021_microbiome_course_data), a genome-scale metabolic model of an organism or community that the file does not name. It holds 10 reactions and 20 genes.
The model file names no subsystems; reactions are grouped by the subsystem or pathway that their identifiers have in BiGG, VMH, KEGG or MetaCyc, so a group may be only a fragment of its pathway.

1. Alanine racemase (ALAR), EC 5.1.1.1
   L-Alanine <-> D-Alanine  (cytosol)
   Genes: k141_25_24 or k141_286_18 or k141_78_20

2. D-Amino acid dehydrogenase (DAAD), EC 1.4.99.1
   D-Alanine + Flavin adenine dinucleotide oxidized + H2O -> Flavin adenine dinucleotide reduced + Ammonium + Pyruvate  (cytosol)
   Genes: k141_286_17

3. L-alanine transaminase (ALATA_L), EC 2.6.1.2
   2-Oxoglutarate + L-Alanine <-> L-Glutamate + Pyruvate  (cytosol)
   Genes: k141_109_14 or k141_204_4 or k141_216_27

4. Aspartate transaminase (ASPTA), EC 2.6.1.1
   2-Oxoglutarate + L-Aspartate <-> L-Glutamate + Oxaloacetate  (cytosol)
   Genes: k141_109_14 or k141_151_20 or k141_154_75 or k141_204_4 or k141_216_27 or k141_316_60 or k141_3_28 or k141_78_19

5. L-asparaginase (ASNNpp), EC 3.5.1.1, 3.5.1.38, 3.5.5.4
   L-Asparagine + H2O -> L-Aspartate + Ammonium  (periplasm)
   Genes: k141_25_33 or k141_76_71

6. L-asparaginase (ASNN), EC 3.5.1.1, 3.5.1.38, 3.5.5.4
   L-Asparagine + H2O -> L-Aspartate + Ammonium  (cytosol)
   Genes: k141_125_51 or k141_138_9 or k141_25_33 or k141_76_71

7. Asparagine synthase (glutamine-hydrolysing) (ASNS1), EC 6.3.5.4
   L-Aspartate + ATP + L-Glutamine + H2O -> AMP + L-Asparagine + L-Glutamate + H+ + Diphosphate  (cytosol)
   Genes: k141_138_9 or k141_226_34

8. Asparagine synthetase (ASNS2), EC 6.3.1.1, 6.3.5.4
   L-Aspartate + ATP + Ammonium -> AMP + L-Asparagine + H+ + Diphosphate  (cytosol)
   Genes: k141_171_4 or k141_226_34 or k141_25_33

9. L-aspartate oxidase (ASPO1), EC 1.4.3.16, 1.4.3.2
   L-Aspartate + H2O + O2 -> Hydrogen peroxide + Ammonium + Oxaloacetate  (cytosol)
   Genes: k141_249_55

10. L-aspartase (ASPT), EC 4.3.1.1
   L-Aspartate -> Fumarate + Ammonium  (cytosol)
   Genes: k141_43_62